One subsystem of Nitrosomonas_europaea_ATCC_19718_SEED_model (chaplenf/microBiome-v3.4), a genome-scale metabolic model of Nitrosomonas europaea ATCC 19718: 6 reactions and 4 genes.
The model file names no subsystems; reactions are grouped by the subsystem or pathway that their identifiers have in BiGG, VMH, KEGG or MetaCyc, so a group may be only a fragment of its pathway.

1. Propinol adenylate:CoA ligase (AMP-forming), EC 6.2.1.1
   CoA + Propionyladenylate -> AMP + Propionyl-CoA  (cytosol)
   Genes: peg.2237

2. acetyl-CoA:phosphate acetyltransferase, EC 2.3.1.8
   Phosphate + H+ + Propionyl-CoA <-> CoA + Propionyl phosphate  (cytosol)
   Genes: peg.284

3. ATP:acetate phosphotransferase, EC 2.7.2.1
   ATP + H+ + Propionate <-> ADP + Propionyl phosphate  (cytosol)
   Genes: peg.2037

4. Propanoate:CoA ligase (AMP-forming), EC 6.2.1.1
   PPi + Propionyladenylate -> ATP + H+ + Propionate  (cytosol)
   Genes: peg.2237

5. Propanoate:CoA ligase (ADP-forming), EC 6.2.1.13
   ATP + CoA + Propionate -> ADP + Phosphate + Propionyl-CoA  (cytosol)
   Genes: peg.2237

6. Propane-1,2-diol:NAD+ oxidoreductase, EC 1.1.1.77
   NADH_C21H27N7O14P2 + 1,2-Propanediol <-> NADH + H+ + L-Lactaldehyde  (cytosol)
   Genes: peg.603

Genes: peg.284, peg.2237, peg.603, peg.2037

Subsystem: Propanoate metabolism